One subsystem of AGORA2 Salmonella enterica subsp enterica serovar Agona str 05 O 06, a genome-scale metabolic model of Salmonella enterica subsp enterica serovar Agona str 05 O 06, version 2.01: 38 reactions and 40 genes.

1. R07384
   CMP + 2 H+ + Plasmenylethanolamine <=> 1-Alkenyl-2-acylglycerol + CDP-ethanolamine(1-)  (cytosol)
   Genes: WP_000964138.1 or SA05_RS09095

2. Ethanolamine ammonia-lyase, EC 4.3.1.7
   Ethanolamine => Acetaldehyde + Ammonium  (cytosol)
   Genes: (WP_000769990.1 or SA05_RS24980) or (WP_000372344.1 or SA05_RS24975) or (WP_000423763.1 or SA05_RS27190)

3. Ethanolamine phosphorylase, EC 4.99.1.-
   Ethanolamine + phosphate => (2-Aminoethyl)phosphonate + Hydrogen peroxide  (cytosol)
   Genes: SA05_RS17340 or SA05_RS17030

4. glucosamine-1-phosphate N-acetyltransferase, EC 2.3.1.157
   Acetyl-CoA + D-Glucosamine 1-phosphate => N-Acetyl-D-glucosamine 1-phosphate + CoA + H+  (cytosol)
   Genes: 1265678.3.3424_5_4.peg

5. glutamine synthetase (uaaAgld), EC 6.3.1.2
   ATP + Ammonium + Undecaprenyl-diphospho-N-acetylmuramoyl-(N-acetylglucosamine)-L-alanyl-D-glutamyl-L-lysyl-D-alanyl-D-alanine => ADP + H+ + phosphate + Undecaprenyl-diphospho-N-acetylmuramoyl-(N-acetylglucosamine)-L-alanyl-D-glutaminyl-L-lysyl-D-alanyl-D-alanine  (cytosol)
   Genes: SA05_RS17885

6. Hexadecanoyl(palmitoyl)-glycerol-3-phosphate O-acyltransferase
   Glycerol 3-phosphate + fa6coa,Iso-C16:0 CoA Isohexadecanoyl-CoA <=> 1-hexadecanoyl-sn-glycerol 3-phosphate + CoA  (cytosol)
   Genes: (WP_001272784.1 or SA05_RS18605) or (SA05_RS27390 and SA05_RS24530)

7. phosphoglucosamine mutase, EC 5.4.2.10
   D-Glucosamine 1-phosphate <=> D-Glucosamine 6-phosphate  (cytosol)
   Genes: 1265678.3.983_3.peg

8. Stearoyl-glycerol-3-phosphate O-acyltransferase
   Glycerol 3-phosphate + Stearoyl-CoA (n-C18:0CoA) => 1-octadecanoyl-sn-glycerol 3-phosphate + CoA  (cytosol)
   Genes: (WP_001272784.1 or SA05_RS18605) or (SA05_RS24530 and SA05_RS27390)

9. Tetradecanoyl-CoA(myristoyl)-glycerol-3-phosphate O-acyltransferase
   Glycerol 3-phosphate + Tetradecanoyl-CoA (n-C14:0CoA) <=> 1-tetradecanoyl-sn-glycerol 3-phosphate + CoA  (cytosol)
   Genes: (WP_001272784.1 or SA05_RS18605) or (SA05_RS27390 and SA05_RS24530)

10. dTDP-4-amino-4,6-dideoxy-D-glucose transaminase, EC 2.6.1.59
   dTDP-4-dehydro-6-deoxy-alpha-D-glucose(2-) + L-glutamate => 2-Oxoglutarate + dTDP-4-amino-4,6-dideoxy-D-galactose  (cytosol)
   Genes: SA05_RS19345

11. dTDP-4-amino-4,6-dideoxy-D-glucose acetyltransferase, EC 2.3.1.210
   Acetyl-CoA + dTDP-4-amino-4,6-dideoxy-D-galactose => CoA + dTDP-4-acetamido-4,6-dideoxy-D-galactose + H+  (cytosol)
   Genes: SA05_RS19350

12. DTDP-4-Dehydrorhamnose 3, 5-Epimerase, EC 5.1.3.13
   dTDP-4-dehydro-6-deoxy-alpha-D-glucose(2-) => dTDP-4-dehydro-6-deoxy-L-mannose(2-)  (cytosol)
   Genes: WP_001747576.1 or SA05_RS16685

13. myristoyl-lipoteichoic acid synthesis (n=24), linked, N-acetylglucosamine substituted, EC 2.7.8.-
   Myristoyllipoteichoic acid (n=24), linked, unsubstituted + 24 UDP-N-acetyl-alpha-D-glucosamine(2-) <=> 24 H+ + Myristoyllipoteichoic acid (n=24), linked, N-acetyl-D-glucosamine + 24 UDP  (cytosol)
   Genes: SA05_RS19380

14. palmitoyl-lipoteichoic acid synthesis (n=24), linked, N-acetylglucosamine substituted, EC 2.7.8.-
   Palmitoyllipoteichoic acid (n=24), linked, unsubstituted + 24 UDP-N-acetyl-alpha-D-glucosamine(2-) <=> 24 H+ + Palmitoyllipoteichoic acid (n=24), linked, N-acetyl-D-glucosamine + 24 UDP  (cytosol)
   Genes: SA05_RS19380

15. stearoyl-lipoteichoic acid synthesis (n=24), linked, N-acetylglucosamine substituted, EC 2.7.8.-
   Stearoyllipoteichoic acid (n=24), linked, unsubstituted + 24 UDP-N-acetyl-alpha-D-glucosamine(2-) <=> 24 H+ + Stearoyllipoteichoic acid (n=24), linked, N-acetyl-D-glucosamine + 24 UDP  (cytosol)
   Genes: SA05_RS19380

16. anteisopentadecanoyl-lipoteichoic acid synthesis (n=24), linked, N-acetylglucosamine substituted, EC 2.7.8.-
   Anteisopentadecanoyllipoteichoic acid (n=24), linked, unsubstituted + 24 UDP-N-acetyl-alpha-D-glucosamine(2-) <=> Anteisopentadecanoyllipoteichoic acid (n=24), linked, N-acetyl-D-glucosamine + 24 H+ + 24 UDP  (cytosol)
   Genes: SA05_RS19380

17. anteisoheptadecanoyl-lipoteichoic acid synthesis (n=24), linked, N-acetylglucosamine substituted, EC 2.7.8.-
   Anteisoheptadecanoyllipoteichoic acid (n=24), linked, unsubstituted + 24 UDP-N-acetyl-alpha-D-glucosamine(2-) <=> Anteisoheptadecanoyllipoteichoic acid (n=24), linked, N-acetyl-D-glucosamine + 24 H+ + 24 UDP  (cytosol)
   Genes: SA05_RS19380

18. isotetradecanoyl-lipoteichoic acid synthesis (n=24), linked, N-acetylglucosamine substituted, EC 2.7.8.-
   Isotetradecanoyllipoteichoic acid (n=24), linked, unsubstituted + 24 UDP-N-acetyl-alpha-D-glucosamine(2-) <=> 24 H+ + Isotetradecanoyllipoteichoic acid (n=24), linked, N-acetyl-D-glucosamine + 24 UDP  (cytosol)
   Genes: SA05_RS19380

19. isopentadecanoyl-lipoteichoic acid synthesis (n=24), linked, N-acetylglucosamine substituted, EC 2.7.8.-
   Isopentadecanoyllipoteichoic acid (n=24), linked, unsubstituted + 24 UDP-N-acetyl-alpha-D-glucosamine(2-) <=> 24 H+ + Isopentadecanoyllipoteichoic acid (n=24), linked, N-acetyl-D-glucosamine + 24 UDP  (cytosol)
   Genes: SA05_RS19380

20. isohexadecanoyl-lipoteichoic acid synthesis (n=24), linked, N-acetylglucosamine substituted, EC 2.7.8.-
   Isohexadecanoyllipoteichoic acid (n=24), linked, unsubstituted + 24 UDP-N-acetyl-alpha-D-glucosamine(2-) <=> 24 H+ + Isohexadecanoyllipoteichoic acid (n=24), linked, N-acetyl-D-glucosamine + 24 UDP  (cytosol)
   Genes: SA05_RS19380

21. isoheptadecanoyl-lipoteichoic acid synthesis (n=24), linked, N-acetylglucosamine substituted, EC 2.7.8.-
   Isoheptadecanoyllipoteichoic acid (n=24), linked, unsubstituted + 24 UDP-N-acetyl-alpha-D-glucosamine(2-) <=> 24 H+ + Isoheptadecanoyllipoteichoic acid (n=24), linked, N-acetyl-D-glucosamine + 24 UDP  (cytosol)
   Genes: SA05_RS19380

22. UDP-N-acetylenolpyruvoylglucosamine reductase, EC 1.1.1.158
   H+ + NADPH + UDP-N-acetyl-3-O-(1-carboxyvinyl)-D-glucosamine => NADP+ + UDP-N-acetylmuramate  (cytosol)
   Genes: WP_000149799.1 or SA05_RS17180

23. UDP-N-acetylmuramoyl-L-alanine synthetase, EC 6.3.2.8
   L-alanine + ATP + UDP-N-acetylmuramate => ADP + H+ + phosphate + UDP-N-acetylmuramoyl-L-alanine  (cytosol)
   Genes: SA05_RS09115 or (WP_000919206.1 or WP_000167226.1)

24. UDP-N-acetylmuramoyl-L-alanyl-D-glutamate synthetase, EC 6.3.2.9
   ATP + D-Glutamate + UDP-N-acetylmuramoyl-L-alanine => ADP + H+ + phosphate + UDP-N-acetylmuramoyl-L-alanyl-D-glutamate  (cytosol)
   Genes: SA05_RS09100

25. UDP-N-acetylmuramoyl-L-alanyl-D-glutamate:L-lysine ligase
   ATP + L-lysine + UDP-N-acetylmuramoyl-L-alanyl-D-glutamate <=> ADP + H+ + phosphate + UDP-N-acetylmuramoyl-L-alanyl-alpha-D-glutamyl-L-lysine  (cytosol)
   Genes: SA05_RS08370 or WP_006493293.1

26. UDP-N-acetylmuramoyl-L-alanyl-D-glutamyl-meso-2,6-diaminopimelate synthetase, EC 6.3.2.13
   meso-2,6-Diaminoheptanedioate + ATP + UDP-N-acetylmuramoyl-L-alanyl-D-glutamate => ADP + H+ + phosphate + UDP-N-acetylmuramoyl-L-alanyl-D-gamma-glutamyl-meso-2,6-diaminopimelate  (cytosol)
   Genes: SA05_RS09085

27. UDP-N-acetylmuramoyl-L-alanyl-D-glutamyl-meso-2,6-diaminopimeloyl-D-alanyl-D-alanine synthetase, EC 6.3.2.15
   D-Alanyl-D-alanine + ATP + UDP-N-acetylmuramoyl-L-alanyl-D-gamma-glutamyl-meso-2,6-diaminopimelate => ADP + H+ + phosphate + UDP-N-acetylmuramoyl-L-alanyl-D-glutamyl-meso-2,6-diaminopimeloyl-D-alanyl-D-alanine  (cytosol)

28. phospho-N-acetylmuramoyl-pentapeptide-transferase (meso-2,6-diaminopimelate), EC 2.7.8.13
   Undecaprenyl phosphate + UDP-N-acetylmuramoyl-L-alanyl-D-glutamyl-meso-2,6-diaminopimeloyl-D-alanyl-D-alanine => Undecaprenyl-diphospho-N-acetylmuramoyl-L-alanyl-D-glutamyl-meso-2,6-diaminopimeloyl-D-alanyl-D-alanine + UMP  (cytosol)
   Genes: WP_000964138.1 or SA05_RS09095

29. UDP-N-acetylglucosamine-N-acetylmuramyl-(pentapeptide)pyrophosphoryl-undecaprenol N-acetylglucosamine transferase, EC 2.4.1.227
   UDP-N-acetyl-alpha-D-glucosamine(2-) + Undecaprenyl-diphospho-N-acetylmuramoyl-L-alanyl-D-glutamyl-meso-2,6-diaminopimeloyl-D-alanyl-D-alanine => H+ + Undecaprenyl-diphospho-N-acetylmuramoyl-(N-acetylglucosamine)-L-ala-D-glu-meso-2,6-diaminopimeloyl-D-ala-D-ala + UDP  (cytosol)
   Genes: SA05_RS09110 or WP_000016613.1

30. glutamine synthetase (uaagmda), EC 6.3.1.2
   ATP + Ammonium + Undecaprenyl-diphospho-N-acetylmuramoyl-(N-acetylglucosamine)-L-ala-D-glu-meso-2,6-diaminopimeloyl-D-ala-D-ala => ADP + H+ + phosphate + Undecaprenyl-diphospho-N-acetylmuramoyl-(N-acetylglucosamine)-L-alanyl-D-glutaminyl-meso-2,6-diaminopimeloyl-D-alanyl-D-alanine  (cytosol)
   Genes: SA05_RS17885

31. Peptidoglycan subunit synthesis
   Peptidoglycan polymer (n-1 subunits) + H+ + Undecaprenyl-diphospho-N-acetylmuramoyl-(N-acetylglucosamine)-L-ala-D-glu-meso-2,6-diaminopimeloyl-D-ala-D-ala => Peptidoglycan polymer (n subunits) + CO2 + Undecaprenyl diphosphate  (cytosol)
   Genes: SA05_RS23615 or SA05_RS28315

32. undecaprenyl-diphosphatase, EC 3.6.1.27
   H2O + Undecaprenyl diphosphate => H+ + phosphate + Undecaprenyl phosphate  (cytosol)
   Genes: SA05_RS24520 or WP_001747665.1 or WP_001281933.1

33. UDP-N-acetylglucosamine:undecaprenylphosphate N-acetylglucosamine -1-phosphate transferase, EC 2.7.8.33
   UDP-N-acetyl-alpha-D-glucosamine(2-) + Undecaprenyl phosphate => UMP + Undecaprenyl diphospho N-acetyl-glucosamine  (cytosol)
   Genes: SA05_RS19380

34. phospho-N-acetylmuramoyl-pentapeptide-transferase (gamma-glutamate), EC 2.7.8.13
   UDP-N-acetylmuramoyl-L-alanyl-gamma-D-glutamyl-L-lysyl-D-alanyl-D-alanine + Undecaprenyl phosphate => Undecaprenyl-diphospho-N-acetylmuramoyl-L-alanyl-gamma-D-glutamyl-L-lysyl-D-alanyl-D-alanine + UMP  (cytosol)
   Genes: WP_000964138.1 or SA05_RS09095

35. UDP-N-acetylglucosamine-N-acetylmuramyl-(pentapeptide)pyrophosphoryl-undecaprenol N-acetylglucosamine transferase, EC 2.4.1.227
   Undecaprenyl-diphospho-N-acetylmuramoyl-L-alanyl-gamma-D-glutamyl-L-lysyl-D-alanyl-D-alanine + UDP-N-acetyl-alpha-D-glucosamine(2-) => H+ + Undecaprenyl-diphospho-N-acetylmuramoyl-(N-acetylglucosamine)-L-alanyl-gamma-D-glutamyl-L-lysyl-D-alanyl-D-alanine + UDP  (cytosol)
   Genes: SA05_RS09110 or WP_000016613.1

36. glutamine synthetase (uaaGgla), EC 6.3.1.2
   ATP + Ammonium + Undecaprenyl-diphospho-N-acetylmuramoyl-(N-acetylglucosamine)-L-alanyl-gamma-D-glutamyl-L-lysyl-D-alanyl-D-alanine => ADP + H+ + phosphate + Undecaprenyl-diphospho-N-acetylmuramoyl-(N-acetylglucosamine)-L-alanyl-D-isoglutaminyl-L-lysyl-D-alanyl-D-alanine  (cytosol)
   Genes: SA05_RS17885

37. Undecaprenyl diphosphate synthase, EC 2.5.1.31
   Farnesyl diphosphate + 8 Isopentenyl diphosphate => 8 Diphosphate + Undecaprenyl diphosphate  (cytosol)
   Genes: SA05_RS26575

38. URFGTT, EC 2.1.1.-
   2-Octaprenyl-6-methoxy-1,4-benzoquinone + S-Adenosyl-L-methionine => 2-Octaprenyl-3-methyl-6-methoxy-1,4-benzoquinone + S-Adenosyl-L-homocysteine + H+  (cytosol)
   Genes: 1265678.3.2676_13.peg

Genes: SA05_RS19380, SA05_RS08370, WP_006493293.1, WP_000964138.1, SA05_RS09095, WP_000769990.1, SA05_RS24980, WP_000372344.1, SA05_RS24975, WP_000423763.1, SA05_RS27190, SA05_RS17340, SA05_RS17030, 1265678.3.3424_5_4.peg, SA05_RS17885, WP_001272784.1, SA05_RS18605, SA05_RS27390, SA05_RS24530, SA05_RS23615, SA05_RS28315, 1265678.3.983_3.peg, SA05_RS19350, SA05_RS19345, WP_001747576.1, SA05_RS16685, SA05_RS09085, SA05_RS09110, WP_000016613.1, SA05_RS09100, SA05_RS09115, WP_000919206.1, WP_000167226.1, WP_000149799.1, SA05_RS17180, SA05_RS24520, WP_001747665.1, WP_001281933.1, SA05_RS26575, 1265678.3.2676_13.peg

Subsystem: Cell wall biosynthesis